One subsystem of Path2Models BMID000000141895, a genome-scale metabolic model of Acinetobacter baumannii (strain 1656-2): 3 reactions and 4 genes.
The model assigns no subsystems; reactions are grouped by the KEGG pathway of their KEGG reaction, so a group may be only a fragment of its pathway. Arrows are two-way because the pipeline did not curate directions.

1. alpha-D-Glucose 1-phosphate 1,6-phosphomutase, EC 5.4.2.10, 5.4.2.2, 5.4.2.5, 5.4.2.6, 5.4.2.8
   alpha-D-glucose 6-phosphate(2-) ⇌ alpha-D-glucose 1-phosphate(2-)  (intracellular)
   Genes: ABK1_0875

2. UTP:alpha-D-glucose-1-phosphate uridylyltransferase, EC 2.7.7.9
   H(+) + diphosphate(3-) + UDP-D-glucose(2-) ⇌ H(+) + UTP (3-) + alpha-D-glucose 1-phosphate(2-)  (intracellular)
   Genes: ABK1_0100

3. UDP-glucose 4-epimerase, EC 5.1.3.2
   UDP-D-glucose(2-) ⇌ UDP-alpha-D-galactose  (intracellular)
   Genes: ABK1_0103 or ABK1_2578

Genes: ABK1_0875, ABK1_0100, ABK1_0103, ABK1_2578

Subsystem: Galactose metabolism